De Novo Triacylglycerol Biosynthesis TG(20:0/22:0/i-16:0) (SMP0109257, PW110300)

Organism: Bos taurus
Category: Metabolite Pathway / Metabolic
Propagated by homology from SMP0033884

Summary:
A triglyceride (TG, triacylglycerol, TAG, or triacylglyceride) is an ester derived from glycerol and three fatty acids. Triglycerides are the main constituents of body fat in humans and other animals, as well as vegetable fat. They are also present in the blood to enable the bidirectional transference of adipose fat and blood glucose from the liver, and are a major component of human skin oils (Wikipedia). De novo biosynthesis of triglycerides is also known as the phosphatidic acid pathway, and it is mainly associated with the liver and adipose tissue. All membrane-localized enzymes are coloured dark green in the image. First, dihydroxyacetone phosphate (or glycerone phosphate) from glycolysis is used by the cytosolic enzyme glycerol-3-phosphate dehydrogenase [NAD(+)] to synthesize sn-glycerol 3-phosphate. Second, the mitochondrial outer membrane enzyme glycerol-3-phosphate acyltransferase esterifies an acyl-group to the sn-1 position of sn-glycerol 3-phosphate to form 1-acyl-sn-glycerol 3-phosphate (lysophosphatidic acid or LPA). The next three steps are localized to the endoplasmic reticulum membrane. The enzyme 1-acyl-sn-glycerol-3-phosphate acyltransferase converts LPA into phosphatidic acid (1,2-diacyl-sn-glycerol 3-phosphate) by esterifying an acyl-group to the sn-2 position of the glycerol backbone. Next, magnesium-dependent phosphatidate phosphatase catalyzes the conversion of phosphatidic acid into diacylglycerol. Last, the enzyme diacylglycerol O-acyltransferase synthesizes triacylglycerol from diacylglycerol and a fatty acyl-CoA.

Steps:
1. NADH + Dihydroxyacetone phosphate + Hydrogen Ion => NAD + Glycerol 3-phosphate; catalyst: Glycerol-3-phosphate dehydrogenase [NAD(+)], cytoplasmic (GPD1)
2. Eicosanoyl-CoA + Glycerol 3-phosphate => Coenzyme A + LPA(20:0/0:0); catalyst: Dihydroxyacetone phosphate acyltransferase (GNPAT)
3. Transport: LPA(20:0/0:0) [Mitochondrial Outer Membrane] => LPA(20:0/0:0) [Endoplasmic Reticulum Membrane]
4. LPA(20:0/0:0) + Docosanoyl-CoA => Coenzyme A + PA(20:0/22:0); catalyst: 1-acyl-sn-glycerol-3-phosphate acyltransferase alpha (AGPAT1)
5. Water + PA(20:0/22:0) => Phosphate + DG(20:0/22:0/0:0); catalyst: Lipin 1 (LPIN1)
6. Isohexadecanoyl-CoA + DG(20:0/22:0/0:0) => Coenzyme A + TG(20:0/22:0/i-16:0); catalyst: Diacylglycerol O-acyltransferase 1 (DGAT1)

Linked pathways:
Glycolysis via Dihydroxyacetone phosphate

Proteins:
Glycerol-3-phosphate dehydrogenase [NAD(+)], cytoplasmic (GPD1, Q5EA88); Dihydroxyacetone phosphate acyltransferase (GNPAT, A4IF87); Lipin 1 (LPIN1, E1BPE8); Diacylglycerol O-acyltransferase 1 (DGAT1, Q8MK44); 1-acyl-sn-glycerol-3-phosphate acyltransferase alpha (AGPAT1, Q95JH2)

Metabolites:
Coenzyme A; DG(20:0/22:0/0:0); Dihydroxyacetone phosphate; Docosanoyl-CoA; Eicosanoyl-CoA; Glycerol 3-phosphate; Hydrogen Ion; Isohexadecanoyl-CoA; LPA(20:0/0:0); NAD; NADH; PA(20:0/22:0); Phosphate; TG(20:0/22:0/i-16:0); Water

References:
PMID 8944226, PMID 16305752, PMID 11860120, PMID 19393038, PMID 11827942, PMID 12077321